One subsystem of Automatically generated from KEGG database (eljungqvist/eciGEL), a genome-scale metabolic model of an organism or community that the file does not name: 4 reactions and 2 genes.

1. succinate-semialdehyde:NADP+ oxidoreductase (CoA-acylating), EC 1.2.1.76
   NADPH + H+ + Succinyl-CoA -> NADP+ + CoA + Succinate semialdehyde  (cytosol)
   Genes: IB49_01455
   Note: Included by getKEGGModelForOrganism (using HMMs)

2. succinate-semialdehyde:NADP+ oxidoreductase (CoA-acylating) (reversible), EC 1.2.1.76
   NADP+ + CoA + Succinate semialdehyde -> NADPH + H+ + Succinyl-CoA  (cytosol)
   Genes: IB49_01455
   Note: Included by getKEGGModelForOrganism (using HMMs)

3. 4-hydroxybutanoate:NADP+ oxidoreductase (reversible), EC 1.1.1.-
   NADPH + H+ + Succinate semialdehyde -> NADP+ + 4-Hydroxybutanoic acid  (cytosol)
   Genes: IB49_17995
   Note: Included by getKEGGModelForOrganism (using HMMs)

4. 4-hydroxybutanoate:NADP+ oxidoreductase, EC 1.1.1.-
   NADP+ + 4-Hydroxybutanoic acid -> NADPH + H+ + Succinate semialdehyde  (cytosol)
   Genes: IB49_17995
   Note: Included by getKEGGModelForOrganism (using HMMs)

Genes: IB49_01455, IB49_17995

Subsystem: Butanoate metabolism, Carbon fixation pathways in prokaryotes